One subsystem of 161899.3 (emmamglass/ProbioticsAndWomensHealth), a genome-scale metabolic model of Corynebacterium singulare: 25 reactions and 36 genes.
The model file names no subsystems; reactions are grouped by the subsystem or pathway that their identifiers have in BiGG, VMH, KEGG or MetaCyc, so a group may be only a fragment of its pathway.
Identifiers like msg:MSMEI_6651 are KEGG genes, often of other species, which seem to stand in for this genome's matching genes.

reaction | equation | compartment | EC | gene rule | PMID
ALCOHOL-DEHYDROG-RXN | Ethanol + NAD <=> Acetaldehyde + NADH + H+ | cytosol | 1.1.1.1, 1.1.1.71 | msg:MSMEI_6651 or car:cauri_0635 | -
Aldehyde Dehydrogenase, Putative / Antiquitin, Putative | H2O + NADP + Acetaldehyde <=> NADPH + Acetate + 2 H+ | cytosol | 1.2.1.3, 1.2.1.4, 1.2.1.5 | csx:CSING_11995 | -
Aldehyde Dehydrogenase, Putative (Aldh) | H2O + NAD + Acetaldehyde <=> NADH + Acetate + 2 H+ | cytosol | 1.2.1.3, 1.2.1.5 | bme:BMEII0141 or sld:T261_0279 | -
3-PGK | ATP + 3-Phosphoglycerate <=> 1,3-Bisphospho-D-glycerate + ADP | cytosol | 2.7.2.3 | csx:CSING_06650 | -
3-phosphoglyceraldehyde dehydrogenase | NAD + Phosphate + Glyceraldehyde3-phosphate <=> NADH + H+ + 1,3-Bisphospho-D-glycerate | cytosol | 1.2.1.12, 1.2.1.59 | csx:CSING_04875 or csx:CSING_06645 | -
2-Phospho-D-glycerate 2,3-phosphomutase | 3-Phosphoglycerate <=> 2-Phospho-D-glycerate | cytosol | 5.4.2.1, 5.4.2.11, 5.4.2.12 | csx:CSING_01655 or cap:CLDAP_06980 | -
14-3-2-protein | 2-Phospho-D-glycerate <=> H2O + Phosphoenolpyruvate | cytosol | 4.2.1.11 | csx:CSING_04970 | -
Gtp:Oxaloacetate Carboxy-Lyase (Adding Gtp;Phosphoenolpyruvate-Forming) | Oxaloacetate + GTP <=> CO2 + GDP + Phosphoenolpyruvate | cytosol | 4.1.1.32 | csx:CSING_12280 | -
ATP:pyruvate 2-O-phosphotransferase | ADP + Phosphoenolpyruvate + H+ <=> ATP + Pyruvate | cytosol | 2.7.1.40 | csx:CSING_08745 or csx:CSING_02830 | -
(S)-Lactate:NAD+ oxidoreductase | L-Lactate + NAD <=> NADH + Pyruvate + H+ | cytosol | 1.1.1.27 | csx:CSING_12550 | -
pyruvate dehydrogenase E1 component alpha subunit | Pyruvate + TPP + H+ => CO2 + 2-Hydroxyethyl-ThPP | cytosol | 1.2.4.1, 2.2.1.6, 4.1.1.1 | csx:CSING_03635 or csx:CSING_06180 or csx:CSING_09625 or csx:CSING_06175 | -
2-(alpha-Hydroxyethyl)thiamine diphosphate:lipoamide | Lipoamide + 2-Hydroxyethyl-ThPP <=> TPP + S-Acetyldihydrolipoamide | cytosol | 1.2.4.1 | csx:CSING_09625 | -
Enzyme N6-(Dihydrolipoyl)Lysine:Nad+ Oxidoreductase; Dihydrolipoyl Dehydrogenase | NAD + Dihydrolipoamide-E <=> Enzyme N6-(lipoyl)lysine + NADH + H+ | cytosol | 1.8.1.4 | lil:LA_2115 or aqd:D1816_25410 or asan:AWM72_02105 or csx:CSING_01495 or cthm:CFE_2278 | -
Glucokinase | ATP + beta-D-Glucose <=> ADP + H+ + beta-D-Glucose 6-phosphate | cytosol | 2.7.1.1, 2.7.1.2 | csx:CSING_09185 or jag:GJA_2998 | -
Glucose-6-Phosphate Isomerase | D-glucose-6-phosphate <=> beta-D-Glucose 6-phosphate | cytosol | 5.1.3.15, 5.3.1.9 | csx:CSING_04485 | -
Glucose-6-Phosphate Isomerase | beta-D-Glucose 6-phosphate <=> D-fructose-6-phosphate | cytosol | 5.3.1.9 | csx:CSING_04485 | -
Alpha-D-Glucose-1-Phosphate Phosphohydrolase | H2O + Glucose-1-phosphate => Phosphate + ALPHA-D-GLUCOSE | cytosol | 3.1.3.10 | ngv:CDO52_24030 or trz:GWP43_09760 | -
ATP:alpha-D-glucose 6-phosphotransferase | ATP + ALPHA-D-GLUCOSE <=> ADP + H+ + 6-O-phosphonato-alpha-D-glucopyranose | cytosol | 2.7.1.1, 2.7.1.2 | csx:CSING_09185 or jag:GJA_2998 | -
RXN-6182 | 6-O-phosphonato-alpha-D-glucopyranose <=> 6-O-phosphonato-beta-D-fructofuranose | cytosol | 5.3.1.9 | csx:CSING_04485 | -
D-fructose 1,6-diphosphatase | H2O + 1,6-di-O-phosphonato-beta-D-fructofuranose <=> Phosphate + 6-O-phosphonato-beta-D-fructofuranose | cytosol | 3.1.3.11 | csx:CSING_05170 | -
6-phosphofructokinase | ATP + 6-O-phosphonato-beta-D-fructofuranose <=> ADP + H+ + 1,6-di-O-phosphonato-beta-D-fructofuranose | cytosol | 2.7.1.11 | csx:CSING_06105 | -
1,6-Diphosphofructose aldolase | 1,6-di-O-phosphonato-beta-D-fructofuranose <=> Glycerone-phosphate + Glyceraldehyde3-phosphate | cytosol | 4.1.2.13 | csx:CSING_11930 | -
Triosephosphate Isomerase | Glyceraldehyde3-phosphate <=> Glycerone-phosphate | cytosol | 5.3.1.1 | csx:CSING_06655 or halz:E5139_14980 | -
Itp:Oxaloacetate Carboxy-Lyase (Adding Itp; Phosphoenolpyruvate-Forming) | Oxaloacetate + ITP => CO2 + Phosphoenolpyruvate + IDP | cytosol | 4.1.1.32 | csx:CSING_12280 | -
Phosphoglucomutase | Glucose-1-phosphate <=> D-glucose-6-phosphate | cytosol | 5.4.2.2, 5.4.2.5 | salx:SALLE_v1c03860 or csx:CSING_10975 | -

Subsystem: Glycolysis / Gluconeogenesis